A KEGG organism pathway
Organism: Henningerozyma blattae (Eukaryotes > Fungi > Ascomycetes > Saccharomycetes) (part 7 of 7)
The steps and any description are KEGG's general ones. This genome's genes are matched to them by orthology.

Further reactions:
* D-Glucose 6-phosphate <=> D-Glucose. ATP + D-Glucose <=> ADP + D-Glucose 6-phosphate (R00299, EC 2.7.1.1). Catalysed by hexokinase: TBLA0A05050, TBLA0A07540, TBLA0B06320, TBLA0E00110, TBLA0I03540.
* D-Glucose 6-phosphate <=> D-Fructose 6-phosphate (R00771, EC 5.3.1.9). Catalysed by glucose-6-phosphate isomerase: TBLA0H03640.
* D-Glucose 6-phosphate <=> 1D-myo-Inositol 3-phosphate (R07324, EC 5.5.1.4). Catalysed by myo-inositol-1-phosphate synthase: TBLA0C02070 (TBLA_0C02070).
* Glutathione <=> Cys-Gly. Glutathione + H2O <=> Cys-Gly + L-Glutamate (R00494, EC 3.4.19.13). Catalysed by gamma-glutamyltranspeptidase / glutathione hydrolase: TBLA0A09830 (TBLA_0A09830).
* Cys-Gly <=> Glycine + L-Cysteine. Cys-Gly + H2O <=> L-Cysteine + Glycine (R00899, EC 3.4.13.-). Catalysed by Cys-Gly metallodipeptidase DUG1: TBLA0I03460 (TBLA_0I03460).
* Glutathione <=> (5-L-Glutamyl)-L-amino acid. Glutathione + L-Amino acid <=> Cys-Gly + (5-L-Glutamyl)-L-amino acid (R01262, EC 2.3.2.2). Catalysed by gamma-glutamyltranspeptidase / glutathione hydrolase: TBLA0A09830.
* Glutathione <=> R-S-Glutathione. RX + Glutathione <=> Halide + R-S-Glutathione (R03522, EC 2.5.1.18). Catalysed by glutathione S-transferase: TBLA0B00210 (TBLA_0B00210).
* R-S-Glutathione <=> R-S-Cysteinylglycine. R-S-Glutathione + H2O <=> R-S-Cysteinylglycine + L-Glutamate (R03916, EC 2.3.2.2). Catalysed by gamma-glutamyltranspeptidase / glutathione hydrolase: TBLA0A09830.
* R-S-Cysteinylglycine <=> S-Substituted L-cysteine. R-S-Cysteinylglycine + H2O <=> S-Substituted L-cysteine + Glycine (R04951, EC 3.4.13.-). Catalysed by Cys-Gly metallodipeptidase DUG1: TBLA0I03460.
* Glutathione disulfide <=> Glutathione. 2 Glutathione + NADP+ <=> Glutathione disulfide + NADPH + H+ (R00115, EC 1.8.1.7). Catalysed by glutathione reductase (NADPH): TBLA0H03780 (TBLA_0H03780).
* Glutathione <=> 5-Oxoproline + Cys-Gly. Glutathione <=> Cys-Gly + 5-Oxoproline (R11861, EC 4.3.2.7). Catalysed by glutathione-specific gamma-glutamylcyclotransferase: TBLA0E04170 (TBLA_0E04170).
* Dolichyl diphosphate <=> Dolichyl phosphate. Dolichyl diphosphate + H2O <=> Dolichyl phosphate + Orthophosphate (R01004, EC 3.6.1.43). Catalysed by dolichyldiphosphatase: TBLA0G01340 (TBLA_0G01340).
* P1,P3-Bis(5'-adenosyl) triphosphate <=> ADP. P1,P3-Bis(5'-adenosyl) triphosphate + H2O <=> ADP + AMP (R00187, EC 3.6.1.29). Catalysed by bis(5'-adenosyl)-triphosphatase: TBLA0C03440 (TBLA_0C03440).
* L-Asparagine <=> L-Aspartate. L-Asparagine + H2O <=> L-Aspartate + Ammonia (R00485, EC 3.5.1.1). Catalysed by L-asparaginase: TBLA0A03150 (TBLA_0A03150).
* L-Asparagine <=> L-Aspartate. ATP + L-Aspartate + L-Glutamine + H2O <=> AMP + Diphosphate + L-Asparagine + L-Glutamate (R00578, EC 6.3.5.4). Catalysed by asparagine synthase (glutamine-hydrolysing): TBLA0C04430 (TBLA_0C04430).
* ITP <=> IDP. ITP + H2O <=> IDP + Orthophosphate (R00719, EC 3.6.1.5). Catalysed by Golgi apyrase: TBLA0A01060.
* IDP <=> IMP. IDP + H2O <=> IMP + Orthophosphate (R00961, EC 3.6.1.5). Catalysed by Golgi apyrase: TBLA0A01060.
* ITP <=> IMP. ITP + H2O <=> IMP + Diphosphate (R00720, EC 3.6.1.66). Catalysed by XTP/dITP diphosphohydrolase: TBLA0A08640.
* ITP <=> IDP. ATP + IDP <=> ADP + ITP (R00722, EC 2.7.4.6). Catalysed by nucleoside-diphosphate kinase: TBLA0A00840.
* Ethanol <=> Acetaldehyde. Ethanol + NADP+ <=> Acetaldehyde + NADPH + H+ (R00746, EC 1.1.1.2). Catalysed by alcohol dehydrogenase (NADP+): TBLA0A02730, TBLA0A06640.
* Ethanol <=> Acetaldehyde. Ethanol + NAD+ <=> Acetaldehyde + NADH + H+ (R00754, EC 1.1.1.1). Catalysed by S-(hydroxymethyl)glutathione dehydrogenase / alcohol dehydrogenase: TBLA0E00390; alcohol dehydrogenase, propanol-preferring: TBLA0E03430, TBLA0E03440, TBLA0I01140.
* 2-(alpha-Hydroxyethyl)thiamine diphosphate <=> Acetaldehyde. Acetaldehyde + Thiamin diphosphate <=> 2-(alpha-Hydroxyethyl)thiamine diphosphate (R00755, EC 4.1.1.1). Catalysed by pyruvate decarboxylase: TBLA0B07520 (TBLA_0B07520), TBLA0B08820 (TBLA_0B08820), TBLA0B10060 (TBLA_0B10060), TBLA0D02840 (TBLA_0D02840), TBLA0E03070 (TBLA_0E03070).
* Dolichyl phosphate D-mannose <=> GDP-mannose + Dolichyl phosphate. GDP-mannose + Dolichyl phosphate <=> GDP + Dolichyl phosphate D-mannose (R01009, EC 2.4.1.83). Catalysed by dolichol-phosphate mannosyltransferase: TBLA0B04940 (TBLA_0B04940), TBLA0J00120 (TBLA_0J00120).
* D-Ribose <=> D-Ribose 5-phosphate. ATP + D-Ribose <=> ADP + D-Ribose 5-phosphate (R01051, EC 2.7.1.15). Catalysed by ribokinase: TBLA0J00610 (TBLA_0J00610).
* ADP-ribose <=> D-Ribose 5-phosphate. ADP-ribose + H2O <=> AMP + D-Ribose 5-phosphate (R01054, EC 3.6.1.13, 3.6.1.-). Catalysed by ADP-ribose diphosphatase: TBLA0F01210 (TBLA_0F01210).
* Nicotinamide-beta-riboside <=> Nicotinamide. Nicotinamide-beta-riboside + H2O <=> Nicotinamide + D-Ribose (R01273, EC 3.2.2.3). Catalysed by uridine nucleosidase: TBLA0D01810.
* 2-Oxosuccinamate <=> Oxaloacetate. 2-Oxosuccinamate + H2O <=> Oxaloacetate + Ammonia (R00348, EC 3.5.1.3). Catalysed by omega-amidase: TBLA0A08440.
* Acyl-[acyl-carrier protein] <=> trans-2,3-Dehydroacyl-[acyl-carrier protein]. Acyl-[acyl-carrier protein] + NADP+ <=> trans-2,3-Dehydroacyl-[acyl-carrier protein] + NADPH + H+ (R01404, EC 1.3.1.-). Catalysed by fatty acid synthase subunit beta, fungi type: TBLA0I03120; mitochondrial enoyl-[acyl-carrier protein] reductase / trans-2-enoyl-CoA reductase: TBLA0G02880.
* 5-Methylcytosine <=> Thymine. 5-Methylcytosine + H2O <=> Thymine + Ammonia (R01411, EC 3.5.4.1). Catalysed by cytosine/creatinine deaminase: TBLA0A06610.
* D-Arabinono-1,4-lactone <=> Dehydro-D-arabinono-1,4-lactone. D-Arabinono-1,4-lactone + Oxygen <=> Dehydro-D-arabinono-1,4-lactone + Hydrogen peroxide (R02715, EC 1.1.3.37). Catalysed by D-arabinono-1,4-lactone oxidase: TBLA0B02960 (TBLA_0B02960).
* D-Xylose <=> Xylitol. Xylitol + NADP+ <=> D-Xylose + NADPH + H+ (R01431, EC 1.1.1.307, 1.1.1.431). Catalysed by D-xylose reductase: TBLA0A00630 (TBLA_0A00630), TBLA0F01720 (TBLA_0F01720).
* D-Xylose <=> Xylitol. Xylitol + NAD+ <=> D-Xylose + NADH + H+ (R09477, EC 1.1.1.307, 1.1.1.430). Catalysed by D-xylose reductase: TBLA0A00630, TBLA0F01720.
* Deoxycytidine <=> dCMP. dCMP + H2O <=> Deoxycytidine + Orthophosphate (R01664, EC 3.1.3.89). Catalysed by 5'-deoxynucleotidase: TBLA0A01800.
* Pyridoxal <=> Pyridoxine. Pyridoxine + NADP+ <=> Pyridoxal + NADPH + H+ (R01708, EC 1.1.1.65). Catalysed by pyridoxine 4-dehydrogenase: TBLA0B08920 (TBLA_0B08920), TBLA0C05400 (TBLA_0C05400).
* Pyridoxal <=> Pyridoxamine. Pyridoxamine + H2O + Oxygen <=> Pyridoxal + Ammonia + Hydrogen peroxide (R01710, EC 1.4.3.5). Catalysed by pyridoxamine 5'-phosphate oxidase: TBLA0G02950.
* Pyridoxal <=> Pyridoxine. Pyridoxine + Oxygen <=> Pyridoxal + Hydrogen peroxide (R01711, EC 1.4.3.5). Catalysed by pyridoxamine 5'-phosphate oxidase: TBLA0G02950.
* (R)-S-Lactoylglutathione <=> (R)-Lactate. (R)-S-Lactoylglutathione + H2O <=> Glutathione + (R)-Lactate (R01736, EC 3.1.2.6). Catalysed by hydroxyacylglutathione hydrolase: TBLA0A09550 (TBLA_0A09550), TBLA0J00850 (TBLA_0J00850).
* O-Acetyl-L-homoserine <=> L-Homoserine. Acetyl-CoA + L-Homoserine <=> CoA + O-Acetyl-L-homoserine (R01776, EC 2.3.1.31). Catalysed by homoserine O-acetyltransferase/O-succinyltransferase: TBLA0A05310.
* D-Glucosamine <=> D-Glucosamine 6-phosphate. ATP + D-Glucosamine <=> ADP + D-Glucosamine 6-phosphate (R01961, EC 2.7.1.1). Catalysed by hexokinase: TBLA0A05050, TBLA0A07540, TBLA0B06320, TBLA0E00110, TBLA0I03540.
* O-Acetyl-L-homoserine <=> L-Homocysteine. O-Acetyl-L-homoserine + Thiosulfate + Thioredoxin + H+ <=> L-Homocysteine + Sulfite + Thioredoxin disulfide + Acetate (R02026). Catalysed by cystathionine gamma-synthase: TBLA0E04790.
* Imidazole-4-acetaldehyde <=> Imidazole-4-acetate. Imidazole-4-acetaldehyde + NAD+ + H2O <=> Imidazole-4-acetate + NADH + H+ (R04065, EC 1.2.1.3). Catalysed by aldehyde dehydrogenase (NAD+): TBLA0F01820, TBLA0I00650.
* 5alpha-Pregnane-3,20-dione <=> Progesterone. 5alpha-Pregnane-3,20-dione + NADP+ <=> Progesterone + NADPH + H+ (R02208, EC 1.3.1.22). Catalysed by 3-oxo-5-alpha-steroid 4-dehydrogenase 3 / polyprenol reductase: TBLA0J01440.
* (S)-Lactaldehyde <=> Methylglyoxal. (S)-Lactaldehyde + NADP+ <=> Methylglyoxal + NADPH + H+ (R02260, EC 1.1.1.283). Catalysed by NADPH-dependent methylglyoxal reductase: TBLA0A01590 (TBLA_0A01590), TBLA0C00270 (TBLA_0C00270), TBLA0C00280 (TBLA_0C00280), TBLA0C03410 (TBLA_0C03410), TBLA0C03420 (TBLA_0C03420), TBLA0C03430 (TBLA_0C03430), TBLA0D00750 (TBLA_0D00750).
* Arachidonate <=> Phosphatidylcholine. Phosphatidylcholine + H2O <=> 1-Acyl-sn-glycero-3-phosphocholine + Arachidonate (R01317, EC 3.1.1.4). Catalysed by TAG lipase / steryl ester hydrolase / phospholipase A2 / LPA acyltransferase: TBLA0A09160, TBLA0I01620.
* Nicotinamide-beta-riboside <=> Nicotinamide. Nicotinamide-beta-riboside + Orthophosphate <=> Nicotinamide + alpha-D-Ribose 1-phosphate (R02294, EC 2.4.2.1). Catalysed by purine-nucleoside phosphorylase: TBLA0F02380.
* Nicotinamide-beta-riboside <=> Nicotinamide D-ribonucleotide. Nicotinamide D-ribonucleotide + H2O <=> Nicotinamide-beta-riboside + Orthophosphate (R02323, EC 3.1.3.-). Catalysed by IMP and pyridine-specific 5'-nucleotidase: TBLA0D01760; pyrimidine and pyridine-specific 5'-nucleotidase: TBLA0E00430, TBLA0I03350.
* Nicotinamide D-ribonucleotide <=> NAD+. NAD+ + H2O <=> AMP + Nicotinamide D-ribonucleotide (R00103, EC 3.6.1.22). Catalysed by NAD+ diphosphatase: TBLA0B05320.
* Nicotinamide D-ribonucleotide <=> NAD+. ATP + Nicotinamide D-ribonucleotide <=> Diphosphate + NAD+ (R00137, EC 2.7.7.1, 2.7.7.18). Catalysed by nicotinamide mononucleotide adenylyltransferase: TBLA0E01240; nicotinamide-nucleotide adenylyltransferase: TBLA0A07490.
* Nicotinamide-beta-riboside <=> Nicotinamide D-ribonucleotide. ATP + Nicotinamide-beta-riboside <=> ADP + Nicotinamide D-ribonucleotide (R02324, EC 2.7.1.22). Catalysed by nicotinamide/nicotinate riboside kinase: TBLA0D00390.
* Deoxyuridine <=> dUMP. dUMP + H2O <=> Deoxyuridine + Orthophosphate (R02102, EC 3.1.3.89). Catalysed by 5'-deoxynucleotidase: TBLA0A01800.
* Deoxyuridine <=> Uracil. Deoxyuridine + Orthophosphate <=> Uracil + 2-Deoxy-D-ribose 1-phosphate (R02484, EC 2.4.2.1). Catalysed by purine-nucleoside phosphorylase: TBLA0F02380.
* (R)-S-Lactoylglutathione <=> Methylglyoxal. (R)-S-Lactoylglutathione <=> Glutathione + Methylglyoxal (R02530, EC 4.4.1.5). Catalysed by lactoylglutathione lyase: TBLA0A06740 (TBLA_0A06740).
* N-Trimethyl-2-aminoethylphosphonate <=> CMP-N-trimethyl-2-aminoethylphosphonate. CTP + N-Trimethyl-2-aminoethylphosphonate <=> Diphosphate + CMP-N-trimethyl-2-aminoethylphosphonate (R02590, EC 2.7.7.15). Catalysed by choline-phosphate cytidylyltransferase: TBLA0B07640.
* CMP-N-trimethyl-2-aminoethylphosphonate <=> Diacylglyceryl-N-trimethyl-2-aminoethylphosphonate. CMP-N-trimethyl-2-aminoethylphosphonate + 1,2-Diacyl-sn-glycerol <=> CMP + Diacylglyceryl-N-trimethyl-2-aminoethylphosphonate (R04922, EC 2.7.8.2). Catalysed by diacylglycerol cholinephosphotransferase: TBLA0B01190, TBLA0D00380.
* beta-D-Fructose 6-phosphate <=> alpha-D-Glucose 6-phosphate. alpha-D-Glucose 6-phosphate <=> beta-D-Fructose 6-phosphate (R02740, EC 5.3.1.9). Catalysed by glucose-6-phosphate isomerase: TBLA0H03640.
* 2-Deoxy-D-ribose 5-phosphate <=> Deoxyribose. 2-Deoxy-D-ribose 5-phosphate + ADP <=> Deoxyribose + ATP (R02750, EC 2.7.1.15). Catalysed by ribokinase: TBLA0J00610.
* 3-Oxoacyl-[acyl-carrier protein] <=> (3R)-3-Hydroxyacyl-[acyl-carrier protein]. (3R)-3-Hydroxyacyl-[acyl-carrier protein] + NADP+ <=> 3-Oxoacyl-[acyl-carrier protein] + NADPH + H+ (R02767, EC 1.1.1.100). Catalysed by 3-oxoacyl-[acyl-carrier protein] reductase: TBLA0G01850.
* (3R)-3-Hydroxyacyl-[acyl-carrier protein] <=> trans-2,3-Dehydroacyl-[acyl-carrier protein]. (3R)-3-Hydroxyacyl-[acyl-carrier protein] <=> trans-2,3-Dehydroacyl-[acyl-carrier protein] + H2O (R10208, EC 4.2.1.-). Catalysed by 3-hydroxyacyl-thioester dehydratase, fungi type: TBLA0C03530.
* XTP <=> Xanthosine 5'-phosphate. XTP + H2O <=> Xanthosine 5'-phosphate + Diphosphate (R02720, EC 3.6.1.66). Catalysed by XTP/dITP diphosphohydrolase: TBLA0A08640.
* Pantetheine <=> Pantetheine 4'-phosphate. ATP + Pantetheine <=> ADP + Pantetheine 4'-phosphate (R02971, EC 2.7.1.33). Catalysed by type II pantothenate kinase: TBLA0A07420.
* Leukotriene B4 <=> Leukotriene A4. Leukotriene A4 + H2O <=> Leukotriene B4 (R03057, EC 3.3.2.6). Catalysed by leukotriene-A4 hydrolase: TBLA0G02440 (TBLA_0G02440).
* O-Acetyl-L-homoserine <=> L-Cystathionine. O-Acetyl-L-homoserine + L-Cysteine <=> L-Cystathionine + Acetate (R03217, EC 2.5.1.48). Catalysed by cystathionine gamma-synthase: TBLA0E04790.
* 4-Trimethylammoniobutanal <=> 4-Trimethylammoniobutanoate. 4-Trimethylammoniobutanal + NAD+ + H2O <=> 4-Trimethylammoniobutanoate + NADH + H+ (R03283, EC 1.2.1.3). Catalysed by aldehyde dehydrogenase (NAD+): TBLA0F01820, TBLA0I00650.
* Carbamate <=> Carbamoyl phosphate. ATP + Carbamate <=> ADP + Carbamoyl phosphate (R01395, EC 6.3.5.5). Catalysed by carbamoyl-phosphate synthase large subunit: TBLA0F02800; carbamoyl-phosphate synthase small subunit: TBLA0D00820; carbamoyl-phosphate synthase / aspartate carbamoyltransferase: TBLA0B07830.
* Linoleate <=> Phosphatidylcholine. Phosphatidylcholine + H2O <=> 1-Acyl-sn-glycero-3-phosphocholine + Linoleate (R07064, EC 3.1.1.4). Catalysed by TAG lipase / steryl ester hydrolase / phospholipase A2 / LPA acyltransferase: TBLA0A09160, TBLA0I01620.
* Glutaminyl-tRNA <=> L-Glutamine. ATP + L-Glutamine + tRNA(Gln) <=> AMP + Diphosphate + Glutaminyl-tRNA (R03652, EC 6.1.1.18). Catalysed by glutaminyl-tRNA synthetase: TBLA0G00450 (TBLA_0G00450).
* Phylloquinone <=> Phylloquinol. Phylloquinone + NADH + H+ <=> Phylloquinol + NAD+ (R03816, EC 1.6.5.2). Catalysed by NAD(P)H dehydrogenase (quinone): TBLA0F04280; NAD(P)H dehydrogenase (quinone): TBLA0C00700, TBLA0G03100.
* Tryparedoxin <=> Tryparedoxin disulfide. 2'-Deoxyribonucleoside diphosphate + Tryparedoxin disulfide + H2O <=> Ribonucleoside diphosphate + Tryparedoxin (R08363, EC 1.17.4.1). Catalysed by ribonucleoside-diphosphate reductase subunit M1: TBLA0C04740, TBLA0J01350; ribonucleoside-diphosphate reductase subunit M2: TBLA0C05960, TBLA0H02160, TBLA0H02170.
* Protein lysine <=> Protein N6-methyl-L-lysine. Protein lysine + S-Adenosyl-L-methionine <=> Protein N6-methyl-L-lysine + S-Adenosyl-L-homocysteine (R03875, EC 2.1.1.354, 2.1.1.359, 2.1.1.360). Catalysed by [histone H3]-lysine4 N-trimethyltransferase SETD1: TBLA0C05500 (TBLA_0C05500); [histone H3]-lysine79 N-trimethyltransferase: TBLA0D01440 (TBLA_0D01440), TBLA0E03030 (TBLA_0E03030); [histone H3]-lysine36 N-trimethyltransferase: TBLA0J01040 (TBLA_0J01040).
* Protein N6-methyl-L-lysine <=> Protein N6,N6-dimethyl-L-lysine. S-Adenosyl-L-methionine + Protein N6-methyl-L-lysine <=> S-Adenosyl-L-homocysteine + Protein N6,N6-dimethyl-L-lysine (R04866, EC 2.1.1.354, 2.1.1.359, 2.1.1.360). Catalysed by [histone H3]-lysine4 N-trimethyltransferase SETD1: TBLA0C05500; [histone H3]-lysine79 N-trimethyltransferase: TBLA0D01440, TBLA0E03030; [histone H3]-lysine36 N-trimethyltransferase: TBLA0J01040.
* Protein N6,N6-dimethyl-L-lysine <=> Protein N6,N6,N6-trimethyl-L-lysine. S-Adenosyl-L-methionine + Protein N6,N6-dimethyl-L-lysine <=> S-Adenosyl-L-homocysteine + Protein N6,N6,N6-trimethyl-L-lysine (R04867, EC 2.1.1.354, 2.1.1.359, 2.1.1.360). Catalysed by [histone H3]-lysine4 N-trimethyltransferase SETD1: TBLA0C05500; [histone H3]-lysine79 N-trimethyltransferase: TBLA0D01440, TBLA0E03030; [histone H3]-lysine36 N-trimethyltransferase: TBLA0J01040.
* Glutaminyl-tRNA <=> L-Glutamyl-tRNA(Gln). Glutaminyl-tRNA + L-Glutamate + Orthophosphate + ADP <=> L-Glutamyl-tRNA(Gln) + L-Glutamine + ATP + H2O (R03905, EC 6.3.5.7). Catalysed by aspartyl-tRNA(Asn)/glutamyl-tRNA(Gln) amidotransferase subunit A: TBLA0C06860 (TBLA_0C06860); aspartyl-tRNA(Asn)/glutamyl-tRNA(Gln) amidotransferase subunit B: TBLA0D00550 (TBLA_0D00550); glutamyl-tRNA(Gln) amidotransferase subunit F: TBLA0C02570 (TBLA_0C02570).
* 2-Aminoethylphosphonate <=> CMP-2-aminoethylphosphonate. CTP + 2-Aminoethylphosphonate <=> Diphosphate + CMP-2-aminoethylphosphonate (R04247, EC 2.7.7.14). Catalysed by ethanolamine-phosphate cytidylyltransferase: TBLA0E01250.
* O-1-Alk-1-enyl-2-acyl-sn-glycero-3-phosphoethanolamine <=> 2-Acyl-1-(1-alkenyl)-sn-glycero-3-phosphate. O-1-Alk-1-enyl-2-acyl-sn-glycero-3-phosphoethanolamine + H2O <=> 2-Acyl-1-(1-alkenyl)-sn-glycero-3-phosphate + Ethanolamine (R07385, EC 3.1.4.4). Catalysed by phospholipase D1/2: TBLA0H02990.
* Phosphatidylinositol-3,4,5-trisphosphate <=> 1-Phosphatidyl-D-myo-inositol 4,5-bisphosphate. Phosphatidylinositol-3,4,5-trisphosphate + H2O <=> 1-Phosphatidyl-D-myo-inositol 4,5-bisphosphate + Orthophosphate (R04513, EC 3.1.3.67). Catalysed by phosphatidylinositol-3,4,5-trisphosphate 3-phosphatase and dual-specificity protein phosphatase PTEN: TBLA0B01210.
* 5-Hydroxyindoleacetaldehyde <=> 5-Hydroxyindoleacetate. 5-Hydroxyindoleacetaldehyde + NAD+ + H2O <=> 5-Hydroxyindoleacetate + H+ + NADH (R04903, EC 1.2.1.3). Catalysed by aldehyde dehydrogenase (NAD+): TBLA0F01820, TBLA0I00650.
* Se-Methyl-L-selenocysteine <=> Methaneselenol. Se-Methyl-L-selenocysteine + H2O <=> Pyruvate + Ammonia + Methaneselenol (R09366, EC 4.4.1.1). Catalysed by cystathionine gamma-lyase: TBLA0E02240.
* L-Selenocysteine <=> L-Selenocystathionine. O-Phosphorylhomoserine + L-Selenocysteine <=> L-Selenocystathionine + Orthophosphate (R04944, EC 2.5.1.48). Catalysed by cystathionine gamma-synthase: TBLA0E04790.
* Selenohomocysteine <=> L-Selenomethionine. Selenohomocysteine + 5-Methyltetrahydropteroyltri-L-glutamate <=> L-Selenomethionine + Tetrahydropteroyltri-L-glutamate (R09365, EC 2.1.1.14). Catalysed by 5-methyltetrahydropteroyltriglutamate--homocysteine methyltransferase: TBLA0I00500.
* L-Selenomethionine <=> Methaneselenol. L-Selenomethionine + H2O <=> Methaneselenol + Ammonia + 2-Oxobutanoate (R04770, EC 4.4.1.1). Catalysed by cystathionine gamma-lyase: TBLA0E02240.
* L-Selenomethionine <=> Selenomethionyl-tRNA(Met). ATP + L-Selenomethionine + tRNA(Met) <=> AMP + Diphosphate + Selenomethionyl-tRNA(Met) (R04773, EC 6.1.1.10). Catalysed by methionyl-tRNA synthetase: TBLA0C06770 (TBLA_0C06770), TBLA0H02180 (TBLA_0H02180).
* L-Selenocysteine <=> L-Selenocystathionine. O-Succinyl-L-homoserine + L-Selenocysteine <=> L-Selenocystathionine + Succinate (R04946, EC 2.5.1.48). Catalysed by cystathionine gamma-synthase: TBLA0E04790.
* trans-3-Chloroacrylic acid <=> trans-3-Chloroallyl aldehyde. trans-3-Chloroallyl aldehyde + H2O <=> trans-3-Chloroacrylic acid + 2 H+ (R05237, EC 1.2.1.3). Catalysed by aldehyde dehydrogenase (NAD+): TBLA0F01820, TBLA0I00650.
* trans-3-Chloroallyl aldehyde <=> trans-3-Chloro-2-propene-1-ol. trans-3-Chloro-2-propene-1-ol + NAD+ <=> trans-3-Chloroallyl aldehyde + NADH + H+ (R05233, EC 1.1.1.1). Catalysed by S-(hydroxymethyl)glutathione dehydrogenase / alcohol dehydrogenase: TBLA0E00390; alcohol dehydrogenase, propanol-preferring: TBLA0E03430, TBLA0E03440, TBLA0I01140.
* cis-3-Chloroacrylic acid <=> cis-3-Chloroallyl aldehyde. cis-3-Chloroallyl aldehyde + H2O <=> cis-3-Chloroacrylic acid + 2 H+ (R05238, EC 1.2.1.3). Catalysed by aldehyde dehydrogenase (NAD+): TBLA0F01820, TBLA0I00650.
* cis-3-Chloroallyl aldehyde <=> cis-3-Chloro-2-propene-1-ol. cis-3-Chloro-2-propene-1-ol + NAD+ <=> cis-3-Chloroallyl aldehyde + NADH + H+ (R05234, EC 1.1.1.1). Catalysed by S-(hydroxymethyl)glutathione dehydrogenase / alcohol dehydrogenase: TBLA0E00390; alcohol dehydrogenase, propanol-preferring: TBLA0E03430, TBLA0E03440, TBLA0I01140.
* Chloroacetic acid <=> Chloroacetaldehyde. Chloroacetaldehyde + NAD+ + H2O <=> Chloroacetic acid + NADH + H+ (R05286, EC 1.2.1.3). Catalysed by aldehyde dehydrogenase (NAD+): TBLA0F01820, TBLA0I00650.
* 1-Phosphatidyl-1D-myo-inositol 3,5-bisphosphate <=> 1-Phosphatidyl-1D-myo-inositol 3-phosphate. ATP + 1-Phosphatidyl-1D-myo-inositol 3-phosphate <=> ADP + 1-Phosphatidyl-1D-myo-inositol 3,5-bisphosphate (R05802, EC 2.7.1.150). Catalysed by 1-phosphatidylinositol-3-phosphate 5-kinase: TBLA0A10150 (TBLA_0A10150).
* L-Allothreonine <=> Glycine. L-Allothreonine <=> Glycine + Acetaldehyde (R06171, EC 4.1.2.48). Catalysed by threonine aldolase: TBLA0D03820.
* 1-(1-Alkenyl)-sn-glycero-3-phosphoethanolamine <=> O-1-Alk-1-enyl-2-acyl-sn-glycero-3-phosphoethanolamine. O-1-Alk-1-enyl-2-acyl-sn-glycero-3-phosphoethanolamine + H2O <=> 1-(1-Alkenyl)-sn-glycero-3-phosphoethanolamine + Carboxylate (R07379, EC 3.1.1.4). Catalysed by TAG lipase / steryl ester hydrolase / phospholipase A2 / LPA acyltransferase: TBLA0A09160, TBLA0I01620.
* Links Long-chain acyl-CoA and CoA. Long-chain acyl-CoA + H2O <=> Long-chain fatty acid + CoA (R09450, EC 3.1.2.2). Catalysed by acyl-coenzyme A thioesterase 1/2/4: TBLA0H02360.
* Phosphatidylinositol-3,4,5-trisphosphate <=> 1-Phosphatidyl-1D-myo-inositol 3,4-bisphosphate. Phosphatidylinositol-3,4,5-trisphosphate + H2O <=> 1-Phosphatidyl-1D-myo-inositol 3,4-bisphosphate + Orthophosphate (R09827, EC 3.1.3.36). Catalysed by synaptojanin: TBLA0B01340, TBLA0C05610, TBLA0J01760.
* Very-long-chain (3R)-3-hydroxyacyl-CoA <=> Very-long-chain 3-oxoacyl-CoA. Very-long-chain (3R)-3-hydroxyacyl-CoA + NADP+ <=> Very-long-chain 3-oxoacyl-CoA + NADPH + H+ (R10826, EC 1.1.1.330). Catalysed by 17beta-estradiol 17-dehydrogenase / very-long-chain 3-oxoacyl-CoA reductase: TBLA0H03430.
* Very-long-chain (3R)-3-hydroxyacyl-CoA <=> Very-long-chain trans-2,3-dehydroacyl-CoA. Very-long-chain (3R)-3-hydroxyacyl-CoA <=> Very-long-chain trans-2,3-dehydroacyl-CoA + H2O (R10827, EC 4.2.1.134). Catalysed by very-long-chain (3R)-3-hydroxyacyl-CoA dehydratase: TBLA0C02950 (TBLA_0C02950).
* L-Allothreonine <=> L-2-Amino-3-oxobutanoic acid. L-Allothreonine + NADP+ <=> L-2-Amino-3-oxobutanoic acid + NADPH + H+ (R10851, EC 1.1.1.381). Catalysed by 3-hydroxy acid dehydrogenase / malonic semialdehyde reductase: TBLA0D01000.
* 1-Phosphatidyl-1D-myo-inositol 3,5-bisphosphate <=> 1-Phosphatidyl-1D-myo-inositol 5-phosphate. 1-Phosphatidyl-1D-myo-inositol 3,5-bisphosphate + H2O <=> 1-Phosphatidyl-1D-myo-inositol 5-phosphate + Orthophosphate (R10928, EC 3.1.3.95). Catalysed by myotubularin-related protein 6/7/8: TBLA0F02770 (TBLA_0F02770).
* (S)-2-Aminobutanoate <=> 2-Oxobutanoate. (S)-2-Aminobutanoate + 2-Oxoglutarate <=> 2-Oxobutanoate + L-Glutamate (R10991, EC 2.6.1.42). Catalysed by branched-chain amino acid aminotransferase: TBLA0A10720, TBLA0E05010.
* (S)-2-Aminobutanoate <=> gamma-L-Glutamyl-L-2-aminobutyrate. ATP + L-Glutamate + (S)-2-Aminobutanoate <=> ADP + Orthophosphate + gamma-L-Glutamyl-L-2-aminobutyrate (R10993, EC 6.3.2.2). Catalysed by glutamate---cysteine ligase catalytic subunit: TBLA0H02900.
* gamma-L-Glutamyl-L-2-aminobutyrate <=> Ophthalmate. ATP + gamma-L-Glutamyl-L-2-aminobutyrate + Glycine <=> ADP + Orthophosphate + Ophthalmate (R10994, EC 6.3.2.3). Catalysed by glutathione synthase: TBLA0A04700.
* 1-Phosphatidyl-1D-myo-inositol 3,5-bisphosphate <=> 1-Phosphatidyl-1D-myo-inositol 3-phosphate. 1-Phosphatidyl-1D-myo-inositol 3,5-bisphosphate + H2O <=> 1-Phosphatidyl-1D-myo-inositol 3-phosphate + Orthophosphate (R12124, EC 3.1.3.-). Catalysed by phosphatidylinositol 3,5-bisphosphate 5-phosphatase: TBLA0H00170 (TBLA_0H00170).
* Polyprenol <=> Dolichol. Dolichol + NADP+ <=> Polyprenol + NADPH + H+ (R12299, EC 1.3.1.94). Catalysed by 3-oxo-5-alpha-steroid 4-dehydrogenase 3 / polyprenol reductase: TBLA0J01440.
* Dolichol <=> Dolichyl phosphate. CTP + Dolichol <=> CDP + Dolichyl phosphate (R01018, EC 2.7.1.108). Catalysed by dolichol kinase: TBLA0I01580 (TBLA_0I01580).
* Dolichal <=> ditrans,polycis-Polyprenal. Dolichal + NADP+ <=> ditrans,polycis-Polyprenal + NADPH + H+ (R13444, EC 1.3.1.94). Catalysed by 3-oxo-5-alpha-steroid 4-dehydrogenase 3 / polyprenol reductase: TBLA0J01440.
* C22972 <=> C22966 + Hexadecanoic acid. C22972 + H2O <=> C22966 + Hexadecanoic acid (R12687, EC 3.-.-.-). Catalysed by GPI inositol-deacylase: TBLA0G03370.
* C22966 <=> C22967. C22966 + H2O <=> C22967 + Unsaturated fatty acid (R13395, EC 3.1.1.-). Catalysed by post-GPI attachment to proteins factor 3: TBLA0A05350.
* beta-D-Fructose 2,6-bisphosphate <=> D-Fructose 6-phosphate. ATP + D-Fructose 6-phosphate <=> ADP + beta-D-Fructose 2,6-bisphosphate (R13202, EC 2.7.1.105). Catalysed by 6-phosphofructo-2-kinase: TBLA0A07930 (TBLA_0A07930), TBLA0G02460 (TBLA_0G02460).
* Acyl-[acyl-carrier protein] + Malonyl-[acyl-carrier protein] <=> 3-Oxoacyl-[acyl-carrier protein] + CO2 + Acyl-carrier protein (R02768, EC 2.3.1.179). Catalysed by 3-oxoacyl-[acyl-carrier-protein] synthase II: TBLA0C04630.

Other genes on the map:
* TBLA0D01970 (TBLA_0D01970): hypothetical protein [K00411; EC 7.1.1.8]
* TBLA0A09350 (TBLA_0A09350): hypothetical protein [K00413]
* TBLA0F02710 (TBLA_0F02710): hypothetical protein [K00414]
* TBLA0B05010 (TBLA_0B05010): hypothetical protein [K00415]
* TBLA0J01570 (TBLA_0J01570): hypothetical protein [K00416]
* TBLA0A07410 (TBLA_0A07410): hypothetical protein [K00417]
* TBLA0C05780 (TBLA_0C05780): hypothetical protein [K00418]
* TBLA0C06040 (TBLA_0C06040): hypothetical protein [K00419]
* TBLA0B06460 (TBLA_0B06460): hypothetical protein [K00420]
* TBLA0C06220 (TBLA_0C06220): hypothetical protein [K00507; EC 1.14.19.1]
* TBLA0A09050 (TBLA_0A09050): hypothetical protein [K01535; EC 7.1.2.1]
* TBLA0C04030 (TBLA_0C04030): hypothetical protein [K01535; EC 7.1.2.1]
* TBLA0A03180 (TBLA_0A03180): hypothetical protein [K01549]
* TBLA0H03660 (TBLA_0H03660): hypothetical protein [K02127]
* TBLA0I00990 (TBLA_0I00990): hypothetical protein [K02132]
* TBLA0F02900 (TBLA_0F02900): hypothetical protein [K02133; EC 7.1.2.2]
* TBLA0G00770 (TBLA_0G00770): hypothetical protein [K02134]
* TBLA0A07200 (TBLA_0A07200): hypothetical protein [K02135]
* TBLA0G02970 (TBLA_0G02970): hypothetical protein [K02136]
* TBLA0C03350 (TBLA_0C03350): hypothetical protein [K02137]
* TBLA0C00950 (TBLA_0C00950): hypothetical protein [K02138]
* TBLA0A06460 (TBLA_0A06460): hypothetical protein [K02139]
* TBLA0C00650 (TBLA_0C00650): hypothetical protein [K02140]
* TBLA0A09800 (TBLA_0A09800): hypothetical protein [K02141]
* TBLA0E04780 (TBLA_0E04780): hypothetical protein [K02142]
* TBLA0E03400 (TBLA_0E03400): hypothetical protein [K02143]
* TBLA0J00750 (TBLA_0J00750): hypothetical protein [K02143]
* TBLA0I00840 (TBLA_0I00840): hypothetical protein [K02144]
* TBLA0D04500 (TBLA_0D04500): hypothetical protein [K02145; EC 7.1.2.2]
* TBLA0B06300 (TBLA_0B06300): hypothetical protein [K02146]
* TBLA0C02220 (TBLA_0C02220): hypothetical protein [K02147]
* TBLA0A00810 (TBLA_0A00810): hypothetical protein [K02148]
* TBLA0G00900 (TBLA_0G00900): hypothetical protein [K02149]
* TBLA0E01860 (TBLA_0E01860): hypothetical protein [K02150]
* TBLA0G00580 (TBLA_0G00580): hypothetical protein [K02151]
* TBLA0A02850 (TBLA_0A02850): hypothetical protein [K02152]
* TBLA0C01450 (TBLA_0C01450): hypothetical protein [K02153]
* TBLA0B03580 (TBLA_0B03580): hypothetical protein [K02154]
* TBLA0C01430 (TBLA_0C01430): hypothetical protein [K02154]
* TBLA0A02220 (TBLA_0A02220): hypothetical protein [K02155]
* TBLA0C01670 (TBLA_0C01670): hypothetical protein [K02155]
* TBLA0J00380 (TBLA_0J00380): hypothetical protein [K02258]
* TBLA0C06130 (TBLA_0C06130): hypothetical protein [K02260]
* TBLA0B05810 (TBLA_0B05810): hypothetical protein [K02263]
* TBLA0C03120 (TBLA_0C03120): hypothetical protein [K02264]
* TBLA0D02180 (TBLA_0D02180): hypothetical protein [K02265]
* TBLA0D02150 (TBLA_0D02150): hypothetical protein [K02266]
* TBLA0F00360 (TBLA_0F00360): hypothetical protein [K02266]
* TBLA0B08740 (TBLA_0B08740): hypothetical protein [K02267]
* TBLA0A06390 (TBLA_0A06390): hypothetical protein [K02269]
* TBLA0B04830 (TBLA_0B04830): hypothetical protein [K02269]
* TBLA0A06400 (TBLA_0A06400): hypothetical protein [K02272]
* TBLA0A10440 (TBLA_0A10440): hypothetical protein [K03661]
* TBLA0B08910 (TBLA_0B08910): hypothetical protein [K03885; EC 1.6.5.9]
* TBLA0D03320 (TBLA_0D03320): hypothetical protein [K03885; EC 1.6.5.9]
* TBLA0E04490 (TBLA_0E04490): hypothetical protein [K03955]
* TBLA0F03080 (TBLA_0F03080): hypothetical protein [K05289]
* TBLA0H01830 (TBLA_0H01830): hypothetical protein [K05290]
* TBLA0A06970 (TBLA_0A06970): hypothetical protein [K05291]
* TBLA0D01540 (TBLA_0D01540): hypothetical protein [K05291]
* TBLA0C06720 (TBLA_0C06720): hypothetical protein [K05292]
* TBLA0B04920 (TBLA_0B04920): hypothetical protein [K05293]
* TBLA0H03340 (TBLA_0H03340): hypothetical protein [K05529; EC 2.4.1.232]
* TBLA0B03270 (TBLA_0B03270): hypothetical protein [K05530; EC 2.4.1.-]
* TBLA0A01680 (TBLA_0A01680): hypothetical protein [K05531; EC 2.4.1.-]
* TBLA0C05640 (TBLA_0C05640): hypothetical protein [K05532; EC 2.4.1.-]
* TBLA0J01160 (TBLA_0J01160): hypothetical protein [K05532; EC 2.4.1.-]
* TBLA0B02170 (TBLA_0B02170): hypothetical protein [K05533; EC 2.4.1.-]
* TBLA0B10090 (TBLA_0B10090): hypothetical protein [K05534; EC 2.4.1.-]
* TBLA0A00270 (TBLA_0A00270): hypothetical protein [K05535; EC 2.4.1.-]
* TBLA0F00740 (TBLA_0F00740): hypothetical protein [K05535; EC 2.4.1.-]
* TBLA0D03030 (TBLA_0D03030): hypothetical protein [K05536; EC 2.4.1.-]
* TBLA0C06250 (TBLA_0C06250): hypothetical protein [K05538; EC 2.4.1.-]
* TBLA0E03990 (TBLA_0E03990): hypothetical protein [K05538; EC 2.4.1.-]
* TBLA0G03680 (TBLA_0G03680): hypothetical protein [K05538; EC 2.4.1.-]
* TBLA0D03880 (TBLA_0D03880): hypothetical protein [K08738]
* TBLA0A06260 (TBLA_0A06260): hypothetical protein [K19029; EC 2.7.1.105, 3.1.3.46]
* TBLA0G01330 (TBLA_0G01330): hypothetical protein [K19030; EC 2.7.1.105, 3.1.3.46]
* TBLA0B03050 (TBLA_0B03050): hypothetical protein [K22337]
* TBLA0C03720 (TBLA_0C03720): hypothetical protein [K22337]
* TBLA0B05140 (TBLA_0B05140): hypothetical protein [K25162]

Name of this pathway: Metabolic pathways - Henningerozyma blattae
KEGG pathway tbl01100

Modules complete in this genome:
* Valine/isoleucine biosynthesis, pyruvate => valine / 2-oxobutanoate => isoleucine (M00019)
* Serine biosynthesis, glycerate-3P => serine (M00020)
* Shikimate pathway, phosphoenolpyruvate + erythrose-4P => chorismate (M00022)
* Tryptophan biosynthesis, chorismate => tryptophan (M00023)
* C10-C20 isoprenoid biosynthesis, non-plant eukaryotes (M00367)
* Ubiquinone biosynthesis, eukaryotes, 4-hydroxybenzoate + polyprenyl-PP => ubiquinone (M00128)
* De novo purine biosynthesis, PRPP + glutamine => IMP (M00048)
* Adenine ribonucleotide biosynthesis, IMP => ADP,ATP (M00049)
* Guanine ribonucleotide biosynthesis, IMP => GDP,GTP (M00050)
* De novo pyrimidine biosynthesis, glutamine (+ PRPP) => UMP (M00051)
* Pyrimidine ribonucleotide biosynthesis, UMP => UDP/UTP,CDP/CTP (M00052)
* Polyamine biosynthesis, arginine => ornithine => putrescine (M00134)
* Deoxyribonucleotide biosynthesis, ADP/GDP/CDP/UDP => dATP/dGTP/dCTP/dUTP (M00053)
* beta-Oxidation, acyl-CoA synthesis (M00086)
* GPI-anchor biosynthesis, core oligosaccharide (M00065)
* C1-unit interconversion, eukaryotes (M00141)
* N-glycan precursor biosynthesis (M00055)
* Cysteine biosynthesis, homocysteine + serine => cysteine (M00338)
* Succinate dehydrogenase (ubiquinone) (M00148)
* Citrate cycle, first carbon oxidation, oxaloacetate => 2-oxoglutarate (M00010)
* Citrate cycle, second carbon oxidation, 2-oxoglutarate => oxaloacetate (M00011)
* Glyoxylate cycle (M00012)
* Glycolysis, core module involving three-carbon compounds (M00002)
* Gluconeogenesis, oxaloacetate => fructose-6P (M00003)
* Pentose phosphate pathway (Pentose phosphate cycle) (M00004)
* PRPP biosynthesis, ribose-5P => PRPP (M00005)
* Lysine biosynthesis, 2-oxoglutarate => 2-oxoadipate (M00433)
* Pentose phosphate pathway, oxidative phase, glucose-6P => ribulose-5P (M00006)
* Glycolysis (Embden-Meyerhof pathway), glucose => pyruvate (M00001)
* Fatty acid elongation in endoplasmic reticulum (M00415)
* Pentose phosphate pathway, non-oxidative phase, fructose-6P => ribose-5P (M00007)
* Citrate cycle (TCA cycle, Krebs cycle) (M00009)
* Ergocalciferol biosynthesis, FPP => ergosterol/ergocalciferol (M00102)
* Proline biosynthesis, glutamate => proline (M00015)
* Threonine biosynthesis, aspartate => homoserine => threonine (M00018)
* Coenzyme A biosynthesis, pantothenate => CoA (M00120)
* C5 isoprenoid biosynthesis, mevalonate pathway (M00095)
* Acylglycerol degradation (M00098)
* Sphingosine degradation (M00100)
* Assimilatory sulfate reduction, sulfate => H2S (M00176)
* UDP-Glc biosynthesis, Glc => UDP-Glc (M00549)
* Glycine cleavage system (M00621)
* Galactose degradation, Leloir pathway, galactose => alpha-D-glucose-1P (M00632)
* UDP-Gal biosynthesis, Gal => UDP-Gal (M00554)
* N-glycosylation by oligosaccharyltransferase (M00072)
* N-glycan precursor trimming (M00073)
* N-glycan biosynthesis, high-mannose type (M00074)
* Isoleucine biosynthesis, threonine => 2-oxobutanoate => isoleucine (M00570)
* Leucine biosynthesis, 2-oxoisovalerate => 2-oxoisocaproate (M00432)
* Fatty acid biosynthesis, initiation (M00082)
* Fatty acid biosynthesis, elongation (M00083)
* Pyruvate oxidation, pyruvate => acetyl-CoA (M00307)
* Phosphatidylcholine (PC) biosynthesis, choline => PC (M00090)
* Phosphatidylcholine (PC) biosynthesis, PE => PC (M00091)
* Phosphatidylethanolamine (PE) biosynthesis, PA => PS => PE (M00093)
* Heme biosynthesis, animals and fungi, glycine => heme (M00868)
* Fatty acid biosynthesis in mitochondria, fungi (M00874)
* Arginine biosynthesis, ornithine => arginine (M00844)
* Glycogen degradation, glycogen => glucose-6P (M00855)
* Glycogen biosynthesis, glucose-1P => glycogen/starch (M00854)
* Lipoic acid biosynthesis, eukaryotes, octanoyl-ACP => dihydrolipoyl-H (M00882)
* Lipoic acid biosynthesis, octanoyl-CoA => dihydrolipoyl-E2 (M00884)
* UDP-GlcNAc biosynthesis, eukaryotes, Fru-6P => UDP-GlcNAc (M00892)
* Pyrimidine deoxyribonucleotide biosynthesis, UDP => dTTP (M00938)
* Proline degradation, proline => glutamate (M00970)
* Proline metabolism (M00972)
* Riboflavin biosynthesis, fungi, GTP => riboflavin/FMN/FAD (M00911)
* GDP-Man biosynthesis, Man => GDP-Man (M01015)
* GDP-Man biosynthesis, Fru-6P => GDP-Man (M01000)

Related pathways:
* Glycolysis / Gluconeogenesis; Citrate cycle (TCA cycle); Pentose phosphate pathway; Pentose and glucuronate interconversions; Fructose and mannose metabolism; Galactose metabolism; Ascorbate and aldarate metabolism; Fatty acid biosynthesis; Fatty acid elongation; Fatty acid degradation; Steroid biosynthesis; Ubiquinone and other terpenoid-quinone biosynthesis; Oxidative phosphorylation; Arginine biosynthesis; Purine metabolism; Pyrimidine metabolism; Alanine, aspartate and glutamate metabolism; Glycine, serine and threonine metabolism; Monobactam biosynthesis; Cysteine and methionine metabolism; Valine, leucine and isoleucine degradation; Valine, leucine and isoleucine biosynthesis; Lysine biosynthesis; Lysine degradation; Arginine and proline metabolism; Carbapenem biosynthesis; Histidine metabolism; Tyrosine metabolism; Phenylalanine metabolism; Tryptophan metabolism; Phenylalanine, tyrosine and tryptophan biosynthesis; beta-Alanine metabolism; Taurine and hypotaurine metabolism; Phosphonate and phosphinate metabolism; Selenocompound metabolism; Cyanoamino acid metabolism; Glutathione metabolism; Starch and sucrose metabolism; N-Glycan biosynthesis; Other glycan degradation; Various types of N-glycan biosynthesis; Other types of O-glycan biosynthesis; Mannose type O-glycan biosynthesis; Amino sugar and nucleotide sugar metabolism; Glycerolipid metabolism; Inositol phosphate metabolism; Glycosylphosphatidylinositol (GPI)-anchor biosynthesis; Glycerophospholipid metabolism; Ether lipid metabolism; Arachidonic acid metabolism; alpha-Linolenic acid metabolism; Sphingolipid metabolism; Pyruvate metabolism; Glyoxylate and dicarboxylate metabolism; Propanoate metabolism; Butanoate metabolism; C5-Branched dibasic acid metabolism; One carbon pool by folate; Methane metabolism; Carbon fixation by Calvin cycle; Thiamine metabolism; Riboflavin metabolism; Vitamin B6 metabolism; Nicotinate and nicotinamide metabolism; Pantothenate and CoA biosynthesis; Biotin metabolism; Lipoic acid metabolism; Folate biosynthesis; Porphyrin metabolism; Terpenoid backbone biosynthesis; Sesquiterpenoid and triterpenoid biosynthesis; Nitrogen metabolism; Sulfur metabolism; Biosynthesis of various plant secondary metabolites; Biosynthesis of unsaturated fatty acids
